GCA_030296915.1 (dienerlab/2026_strain_course): 1,3-dimethylbenzene degradation to 3-methylbenzoate
Organism: an organism or community that the file does not name
9 reactions and 2 genes.

1. 4-hydroxybenzaldehyde:NAD+ oxidoreductase (rxn00957_c0), EC 1.2.1.28
   H2O + NAD + p-Hydroxybenzaldehyde <=> 2 H+ + NADH + 4-Hydroxybenzoate  (cytosol)
   Genes: AP028031_1_1358
   KEGG R01293; MetaNetX MNXR105209

2. Benzaldehyde:NAD+ oxidoreductase (rxn01032_c0), EC 1.2.1.28
   H2O + NAD + Benzaldehyde <=> 2 H+ + NADH + Benzoate  (cytosol)
   Genes: AP028031_1_1358
   KEGG R01419, R01486; MetaNetX MNXR96365

3. Phenylethylalcohol:NAD+ oxidoreductase (rxn01902_c0), EC 1.1.1.1
   NAD + 2-phenylethanol <=> H+ + NADH + alpha-Tolualdehyde  (cytosol)
   Genes: AP028031_1_2462
   KEGG R02611; MetaNetX MNXR95722

4. 4-Hydroxyphenylethanol:NAD+ oxidoreductase (rxn02996_c0), EC 1.1.1.1
   NAD + Tyrosol <=> H+ + NADH + 4-Hydroxyphenylacetaldehyde  (cytosol)
   Genes: AP028031_1_2462
   KEGG R04304; MetaNetX MNXR108795

5. p-Methylbenzaldehyde:NADP+ oxidoreductase (rxn03601_c0), EC 1.2.1.7
   H2O + NADP + p-Tolualdehyde <=> 2 H+ + NADPH + Toluate  (cytosol)
   Genes: AP028031_1_1358
   KEGG R05289; MetaNetX MNXR109459

6. rxn03934 (rxn03934_c0), EC 1.2.1.7
   H2O + NADP + o-Tolualdehyde <=> 2 H+ + NADPH + o-Toluate  (cytosol)
   Genes: AP028031_1_1358
   KEGG R05663; MetaNetX MNXR109745

7. rxn03935 (rxn03935_c0), EC 1.2.1.7
   H2O + NADP + m-Tolualdehyde <=> 2 H+ + NADPH + m-toluate  (cytosol)
   Genes: AP028031_1_1358
   KEGG R05664; MetaNetX MNXR109746

8. Benzaldehyde dehydrogenase (rxn12781_c0), EC 1.2.1.7
   H2O + NAD + m-Tolualdehyde <=> 2 H+ + NADH + m-toluate  (cytosol)
   Genes: AP028031_1_1358
   MetaNetX MNXR94915

9. 3-hydroxybenzaldehyde:NAD+ oxidoreductase (rxn07482_c0), EC 1.2.1.28
   H2O + NAD + 3-Hydroxybenzaldehyde <=> 2 H+ + NADH + 3-Hydroxybenzoate  (cytosol)
   Genes: AP028031_1_1358
   KEGG R07667; MetaNetX MNXR111262